Streptomycin biosynthesis in Escherichia coli KO11FL
Subsystem of Unknown_SEED_model (yw595/SEED), a genome-scale metabolic model of Escherichia coli KO11FL. It holds 4 reactions and 5 genes.
The model file names no subsystems; reactions are grouped by the subsystem or pathway that their identifiers have in BiGG, VMH, KEGG or MetaCyc, so a group may be only a fragment of its pathway.

- Glucose-1-phosphate + TTP ⇌ PPi + dTDPglucose in the cytosol. dTTP:alpha-D-glucose-1-phosphate thymidylyltransferase (EC 2.7.7.33), encoded by (peg.3091) or (peg.515).
- dTDPglucose ⇌ H2O + dTDP-4-oxo-6-deoxy-D-glucose in the cytosol. dTDPglucose 4,6-hydro-lyase (EC 4.2.1.46), encoded by peg.3092.
- H2O + Inositol 3-phosphate ⇌ Phosphate + H+ + L-Inositol in the cytosol. 1D-myo-Inositol 3-phosphate phosphahydrolase (EC 3.1.3.25), encoded by peg.3335.
- ATP + D-Glucose ⇌ ADP + D-glucose-6-phosphate in the cytosol. ATP:D-glucose 6-phosphotransferase (EC 2.7.1.2), encoded by peg.5.

Genes: peg.3091, peg.515, peg.3335, peg.3092, peg.5